ubiquinol-8 biosynthesis (eukaryotic) in Carnobacterium sp. N15.MGS-251
Subsystem of 1637505.0 (lanl/friendlyNets), a genome-scale metabolic model of Carnobacterium sp. N15.MGS-251. It holds 3 reactions.
The model file names no subsystems; reactions are grouped by the subsystem or pathway that their identifiers have in BiGG, VMH, KEGG or MetaCyc, so a group may be only a fragment of its pathway.

1. RXN-9277 (rxn25474_c0), EC 1.14.13.-
   NADPH + O2 + H+ + 3-Octaprenyl-4-hydroxybenzoate → 3,4-dihydroxy-5-all-trans-octaprenylbenzoate + H2O + NADP  (cytosol)

2. 3-octaprenyl-4,5-dihydroxybenzoate methyltransferase (rxn22114_c0), EC 2.1.1.114
   S-Adenosyl-L-methionine + 3,4-dihydroxy-5-all-trans-octaprenylbenzoate → S-Adenosyl-homocysteine + H+ + 3-(3,7,11,15,19,23-octamethyltetracosa-2,6,10,14,18,22-hexaenyl) -4-hydroxy-5-methoxy-benzoic acid  (cytosol)

3. RXN-9283 (rxn25479_c0), EC 4.1.1.-
   3-(3,7,11,15,19,23-octamethyltetracosa-2,6,10,14,18,22-hexaenyl) -4-hydroxy-5-methoxy-benzoic acid + H+ → CO2 + 2-Octaprenyl-6-methoxyphenol  (cytosol)